output_orthofinder_from_HS (PaulineGHG/aucomana): GDP-mannose biosynthesis
Organism: an organism or community that the file does not name
4 reactions and 4 genes.

1. mannose-1-phosphate guanylyltransferase
   H+ + GTP + α-D-mannose 1-phosphate -> GDP-α-D-mannose + diphosphate  (cytosol)
   Genes: EC042_2276

2. glucose-6-phosphate isomerase
   D-glucopyranose 6-phosphate <-> β-D-fructofuranose 6-phosphate  (cytosol)
   Genes: EC042_4395

3. mannose-6-phosphate isomerase, class I
   D-mannopyranose 6-phosphate <-> β-D-fructofuranose 6-phosphate  (cytosol)
   Genes: EC042_1781

4. phosphomannomutase
   α-D-mannose 1-phosphate <-> D-mannopyranose 6-phosphate  (cytosol)
   Genes: EC042_2285

Genes: EC042_2276, EC042_1781, EC042_4395, EC042_2285